Pathway: Metabolic pathways - Hymenobacter sp. DG25B (part 4 of 6)
KEGG pathway hyd01100
Organism: Hymenobacter sp. DG25B (Prokaryotes > Bacteria > Bacteroidota > Hymenobacter)
Derived from the reference map by orthology, which does not show that the pathway is active here.

[Pantothenate biosynthesis, valine/L-aspartate => pantothenate (module M00119, partly present)]
5) (R)-Pantoate + beta-Alanine <=> Pantothenate. ATP + (R)-Pantoate + beta-Alanine <=> AMP + Diphosphate + Pantothenate (R02473, EC 6.3.2.1). Catalysed by pantoate--beta-alanine ligase: PK28_02080.

[Biotin biosynthesis, pimeloyl-ACP/CoA => biotin (module M00123, partly present)]
1) Pimeloyl-[acyl-carrier protein] <=> 8-Amino-7-oxononanoate. Pimeloyl-[acyl-carrier protein] + L-Alanine <=> 8-Amino-7-oxononanoate + Acyl-carrier protein + CO2 (R10124, EC 2.3.1.47). Catalysed by 8-amino-7-oxononanoate synthase: PK28_12520.
2) New starting compound: Pimeloyl-CoA <=> 8-Amino-7-oxononanoate. Pimeloyl-CoA + L-Alanine <=> 8-Amino-7-oxononanoate + CoA + CO2 (R03210, EC 2.3.1.47). Catalysed by 8-amino-7-oxononanoate synthase: PK28_12520.
3) 8-Amino-7-oxononanoate <=> 7,8-Diaminononanoate. S-Adenosyl-L-methionine + 8-Amino-7-oxononanoate <=> S-Adenosyl-4-methylthio-2-oxobutanoate + 7,8-Diaminononanoate (R03231, EC 2.6.1.62). Catalysed by adenosylmethionine---8-amino-7-oxononanoate aminotransferase: PK28_12530.
4) 7,8-Diaminononanoate <=> Dethiobiotin. ATP + 7,8-Diaminononanoate + CO2 <=> ADP + Orthophosphate + Dethiobiotin (R03182, EC 6.3.3.3). Catalysed by dethiobiotin synthetase: PK28_12525.
5) Dethiobiotin <=> Biotin. Reaction R01078. No gene is listed for this step.

[Fatty acid biosynthesis, initiation (module M00082, partly present)]
1) Acetyl-CoA <=> Malonyl-CoA. ATP + Acetyl-CoA + HCO3- <=> ADP + Orthophosphate + Malonyl-CoA (R00742, EC 6.4.1.2). Catalysed by acetyl-CoA carboxylase, biotin carboxylase subunit: PK28_09975, PK28_11310; acetyl-CoA carboxylase carboxyl transferase subunit alpha: PK28_10890; acetyl-CoA carboxylase biotin carboxyl carrier protein: PK28_11305.
2) Malonyl-CoA <=> Malonyl-[acyl-carrier protein]. Malonyl-CoA + Acyl-carrier protein <=> CoA + Malonyl-[acyl-carrier protein] (R01626, EC 2.3.1.39). Catalysed by [acyl-carrier-protein] S-malonyltransferase: PK28_06995.
3) From the substrate of step 1: Acetyl-CoA <=> Acetyl-[acyl-carrier protein]. Reaction R01624. No gene is listed for this step.
4) Acetyl-[acyl-carrier protein] + Malonyl-[acyl-carrier protein] <=> Acetoacetyl-[acp]. Reaction R04355 (PK28_05570, PK28_12535), as in step 1 of module M00083.
- Alternative to steps 3-4: Acetyl-CoA + Malonyl-[acyl-carrier protein] <=> Acetoacetyl-[acp]. Acetyl-CoA + Malonyl-[acyl-carrier protein] <=> Acetoacetyl-[acp] + CoA + CO2 (R10707, EC 2.3.1.180). Catalysed by 3-oxoacyl-[acyl-carrier-protein] synthase III: PK28_03035, PK28_09725, PK28_15290.

[Molybdenum cofactor biosynthesis, GTP => molybdenum cofactor (module M00880, partly present)]
1) GTP <=> (8S)-3',8-Cyclo-7,8-dihydroguanosine 5'-triphosphate. GTP + S-Adenosyl-L-methionine + Reduced acceptor <=> (8S)-3',8-Cyclo-7,8-dihydroguanosine 5'-triphosphate + 5'-Deoxyadenosine + L-Methionine + Acceptor (R09394, EC 4.1.99.22). Catalysed by GTP 3',8-cyclase: PK28_00960.
2) (8S)-3',8-Cyclo-7,8-dihydroguanosine 5'-triphosphate <=> Precursor Z. (8S)-3',8-Cyclo-7,8-dihydroguanosine 5'-triphosphate + H2O <=> Precursor Z + Diphosphate (R11372, EC 4.6.1.17). Catalysed by cyclic pyranopterin monophosphate synthase: PK28_00980.
3) Precursor Z <=> Molybdopterin. Precursor Z + 2 Thiocarboxy-[sulfur-carrier protein] <=> Molybdopterin + 2 Sulfur-carrier protein (R09395, EC 2.8.1.12). Catalysed by molybdopterin synthase catalytic subunit: PK28_00970.
4) Molybdopterin <=> Adenylated molybdopterin. Reaction R09726. No gene is listed for this step.
5) Adenylated molybdopterin <=> Molybdoenzyme molybdenum cofactor. Adenylated molybdopterin + Molybdate <=> Molybdoenzyme molybdenum cofactor + AMP + H2O (R09735, EC 2.10.1.1). Catalysed by molybdopterin molybdotransferase: PK28_00985.

[Guanine ribonucleotide degradation, GMP => Urate (module M00959, partly present)]
1) GMP <=> Guanosine. GMP + H2O <=> Guanosine + Orthophosphate (R01227, EC 3.1.3.5). Catalysed by 5'-nucleotidase: PK28_14155.
2) Guanosine <=> Guanine. Guanosine + Orthophosphate <=> Guanine + alpha-D-Ribose 1-phosphate (R02147, EC 2.4.2.1). Catalysed by purine-nucleoside phosphorylase: PK28_06610.
3) Guanine <=> Xanthine. Guanine + H2O <=> Xanthine + Ammonia (R01676, EC 3.5.4.3). Catalysed by guanine deaminase: PK28_08510.
4) Xanthine <=> Urate. Xanthine + NAD+ + H2O <=> Urate + NADH + H+ (R02103, EC 1.17.1.4). Catalysed by xanthine dehydrogenase YagR molybdenum-binding subunit: PK28_07930; xanthine dehydrogenase YagS FAD-binding subunit: PK28_07925.

[UDP-MurNAc biosynthesis, Fru-6P => UDP-MurNAc (module M00995, partly present)]
1) D-Fructose 6-phosphate <=> D-Glucosamine 6-phosphate. L-Glutamine + D-Fructose 6-phosphate <=> L-Glutamate + D-Glucosamine 6-phosphate (R00768, EC 2.6.1.16). Catalysed by glutamine---fructose-6-phosphate transaminase (isomerizing): PK28_02065.
2) D-Glucosamine 6-phosphate <=> alpha-D-Glucosamine 1-phosphate. Reaction R02060. No gene is listed for this step.
3) alpha-D-Glucosamine 1-phosphate <=> N-Acetyl-alpha-D-glucosamine 1-phosphate. Reaction R05332. No gene is listed for this step.
4) N-Acetyl-alpha-D-glucosamine 1-phosphate <=> UDP-N-acetyl-alpha-D-glucosamine. Reaction R00416. No gene is listed for this step.
5) UDP-N-acetyl-alpha-D-glucosamine <=> UDP-N-acetyl-3-(1-carboxyvinyl)-D-glucosamine. Phosphoenolpyruvate + UDP-N-acetyl-alpha-D-glucosamine <=> UDP-N-acetyl-3-(1-carboxyvinyl)-D-glucosamine + Orthophosphate (R00660, EC 2.5.1.7). Catalysed by UDP-N-acetylglucosamine 1-carboxyvinyltransferase: PK28_08795.
6) UDP-N-acetyl-3-(1-carboxyvinyl)-D-glucosamine <=> UDP-N-acetylmuramate. UDP-N-acetylmuramate + NAD+ <=> UDP-N-acetyl-3-(1-carboxyvinyl)-D-glucosamine + NADH + H+ (R03191, EC 1.3.1.98). Catalysed by UDP-N-acetylmuramate dehydrogenase: PK28_11380. Alternatively: UDP-N-acetylmuramate + NADP+ <=> UDP-N-acetyl-3-(1-carboxyvinyl)-D-glucosamine + NADPH + H+ (R03192, EC 1.3.1.98). Catalysed by UDP-N-acetylmuramate dehydrogenase: PK28_11380.

[UDP-ManNAc3NAcA biosynthesis, UDP-GlcNAc => UDP-ManNAc3NAcA (module M01035, partly present)]
1) UDP-N-acetyl-alpha-D-glucosamine <=> UDP-N-acetyl-2-amino-2-deoxy-D-glucuronate. Reaction R00421 (PK28_02500), as in step 1 of module M01036.
2) UDP-N-acetyl-2-amino-2-deoxy-D-glucuronate <=> UDP-2-acetamido-2-deoxy-alpha-D-ribo-hex-3-uluronate. UDP-N-acetyl-2-amino-2-deoxy-D-glucuronate + NAD+ <=> UDP-2-acetamido-2-deoxy-alpha-D-ribo-hex-3-uluronate + NADH + H+ (R10140, EC 1.1.1.335). Catalysed by UDP-N-acetyl-2-amino-2-deoxyglucuronate dehydrogenase: PK28_08405.
3) UDP-2-acetamido-2-deoxy-alpha-D-ribo-hex-3-uluronate <=> UDP-2-acetamido-3-amino-2,3-dideoxy-alpha-D-glucuronate. UDP-2-acetamido-2-deoxy-alpha-D-ribo-hex-3-uluronate + L-Glutamate <=> UDP-2-acetamido-3-amino-2,3-dideoxy-alpha-D-glucuronate + 2-Oxoglutarate (R10141, EC 2.6.1.98). Catalysed by UDP-2-acetamido-2-deoxy-ribo-hexuluronate aminotransferase: PK28_08400.
4) UDP-2-acetamido-3-amino-2,3-dideoxy-alpha-D-glucuronate <=> UDP-2,3-diacetamido-2,3-dideoxy-alpha-D-glucuronate. Acetyl-CoA + UDP-2-acetamido-3-amino-2,3-dideoxy-alpha-D-glucuronate <=> CoA + UDP-2,3-diacetamido-2,3-dideoxy-alpha-D-glucuronate (R10100, EC 2.3.1.201). Catalysed by UDP-2-acetamido-3-amino-2,3-dideoxy-glucuronate N-acetyltransferase: PK28_02495.
5) UDP-2,3-diacetamido-2,3-dideoxy-alpha-D-glucuronate <=> UDP-2,3-diacetamido-2,3-dideoxy-alpha-D-mannuronate. Reaction R09600. No gene is listed for this step.

[Phenylalanine biosynthesis, chorismate => phenylpyruvate => phenylalanine (module M00024, partly present)]
1) Chorismate <=> Prephenate (R01715, EC 5.4.99.5). Catalysed by chorismate mutase: PK28_01705, PK28_06060.
2) Prephenate <=> Phenylpyruvate. Prephenate <=> Phenylpyruvate + H2O + CO2 (R01373, EC 4.2.1.51). Catalysed by prephenate dehydratase: PK28_01720.
3) Phenylpyruvate <=> L-Phenylalanine. L-Phenylalanine + 2-Oxoglutarate <=> Phenylpyruvate + L-Glutamate (R00694, EC 2.6.1.1, 2.6.1.9). Catalysed by aspartate aminotransferase: PK28_04885, PK28_06475, PK28_09250, PK28_12245; histidinol-phosphate aminotransferase: PK28_10125.

[Coenzyme M biosynthesis (module M00358, partly present)]
1) Phosphoenolpyruvate <=> (2R)-O-Phospho-3-sulfolactate. (2R)-O-Phospho-3-sulfolactate <=> Sulfite + Phosphoenolpyruvate (R07476, EC 4.4.1.19). Catalysed by phosphosulfolactate synthase: PK28_15930.
2) (2R)-O-Phospho-3-sulfolactate <=> (2R)-3-Sulfolactate. (2R)-O-Phospho-3-sulfolactate + H2O <=> (2R)-3-Sulfolactate + Orthophosphate (R05789, EC 3.1.3.71). Catalysed by 2-phosphosulfolactate phosphatase: PK28_14000.
3) (2R)-3-Sulfolactate <=> 3-Sulfopyruvate. (2R)-3-Sulfolactate + NAD+ <=> 3-Sulfopyruvate + NADH + H+ (R07136, EC 1.1.1.37). Catalysed by malate dehydrogenase: PK28_05915.
4) 3-Sulfopyruvate <=> Sulfoacetaldehyde. Reaction R05774. No gene is listed for this step.
5) Sulfoacetaldehyde <=> Coenzyme M. Reaction R09153. No gene is listed for this step.

[C10-C20 isoprenoid biosynthesis, bacteria (module M00364, partly present)]
1) Dimethylallyl diphosphate + Isopentenyl diphosphate <=> Geranyl diphosphate. Dimethylallyl diphosphate + Isopentenyl diphosphate <=> Diphosphate + Geranyl diphosphate (R01658, EC 2.5.1.1). Catalysed by geranylgeranyl diphosphate synthase, type II: PK28_01905.
2) Geranyl diphosphate + Isopentenyl diphosphate <=> trans,trans-Farnesyl diphosphate. Geranyl diphosphate + Isopentenyl diphosphate <=> Diphosphate + trans,trans-Farnesyl diphosphate (R02003, EC 2.5.1.10). Catalysed by geranylgeranyl diphosphate synthase, type II: PK28_01905.
3) trans,trans-Farnesyl diphosphate + Isopentenyl diphosphate <=> Geranylgeranyl diphosphate. trans,trans-Farnesyl diphosphate + Isopentenyl diphosphate <=> Diphosphate + Geranylgeranyl diphosphate (R02061, EC 2.5.1.29). Catalysed by geranylgeranyl diphosphate synthase, type II: PK28_01905.

[Methionine degradation (module M00035, partly present)]
1) L-Methionine <=> S-Adenosyl-L-methionine. Orthophosphate + Diphosphate + S-Adenosyl-L-methionine <=> ATP + L-Methionine + H2O (R00177, EC 2.5.1.6). Catalysed by S-adenosylmethionine synthetase: PK28_15980.
2) S-Adenosyl-L-methionine <=> S-Adenosyl-L-homocysteine. Reaction R04858. No gene is listed for this step.
3) S-Adenosyl-L-homocysteine <=> L-Homocysteine. S-Adenosyl-L-homocysteine + H2O <=> Adenosine + L-Homocysteine (R00192, EC 3.13.2.1). Catalysed by adenosylhomocysteinase: PK28_15775.
4) L-Serine + L-Homocysteine <=> L-Cystathionine. L-Serine + L-Homocysteine <=> L-Cystathionine + H2O (R01290, EC 4.2.1.22). Catalysed by cystathionine beta-synthase: PK28_05075.

[Polyamine biosynthesis, arginine => agmatine => putrescine => spermidine (module M00133, partly present)]
1) L-Arginine <=> Agmatine. L-Arginine <=> Agmatine + CO2 (R00566, EC 4.1.1.19). Catalysed by arginine decarboxylase: PK28_13130.
2) Agmatine <=> Putrescine. Agmatine + H2O <=> Putrescine + Urea (R01157, EC 3.5.3.11). Catalysed by agmatinase: PK28_08780.
3) New starting compound: S-Adenosyl-L-methionine <=> S-Adenosylmethioninamine. Reaction R00178. No gene is listed for this step.
4) S-Adenosylmethioninamine + Putrescine <=> Spermidine. S-Adenosylmethioninamine + Putrescine <=> 5'-Methylthioadenosine + Spermidine (R01920, EC 2.5.1.16). Catalysed by spermidine synthase: PK28_15920.

[C1-unit interconversion, prokaryotes (module M00140, partly present)]
1) Tetrahydrofolate <=> 5,10-Methylenetetrahydrofolate. 5,10-Methylenetetrahydrofolate + Glycine + H2O <=> Tetrahydrofolate + L-Serine (R00945, EC 2.1.2.1). Catalysed by glycine hydroxymethyltransferase: glyA (PK28_01590).
2) 5,10-Methylenetetrahydrofolate <=> 5,10-Methenyltetrahydrofolate. 5,10-Methylenetetrahydrofolate + NADP+ <=> 5,10-Methenyltetrahydrofolate + NADPH (R01220, EC 1.5.1.5). Catalysed by methylenetetrahydrofolate dehydrogenase (NADP+) / methenyltetrahydrofolate cyclohydrolase: PK28_09685.
3) 5,10-Methenyltetrahydrofolate <=> 10-Formyltetrahydrofolate. 5,10-Methenyltetrahydrofolate + H2O <=> 10-Formyltetrahydrofolate + H+ (R01655, EC 3.5.4.9). Catalysed by methylenetetrahydrofolate dehydrogenase (NADP+) / methenyltetrahydrofolate cyclohydrolase: PK28_09685.
4) 10-Formyltetrahydrofolate <=> Tetrahydrofolate. Reaction R00943. No gene is listed for this step.

[Histidine degradation, histidine => N-formiminoglutamate => glutamate (module M00045, partly present)]
1) L-Histidine <=> Urocanate. L-Histidine <=> Urocanate + Ammonia (R01168, EC 4.3.1.3). Catalysed by histidine ammonia-lyase: PK28_08620.
2) Urocanate <=> 4-Imidazolone-5-propanoate. 4-Imidazolone-5-propanoate <=> Urocanate + H2O (R02914, EC 4.2.1.49). Catalysed by urocanate hydratase: PK28_12430.
3) 4-Imidazolone-5-propanoate <=> N-Formimino-L-glutamate. 4-Imidazolone-5-propanoate + H2O <=> N-Formimino-L-glutamate (R02288, EC 3.5.2.7). Catalysed by imidazolonepropionase: PK28_12295.
4) N-Formimino-L-glutamate <=> N-Formyl-L-glutamate. Reaction R02286. No gene is listed for this step.
5) N-Formyl-L-glutamate <=> L-Glutamate. Reaction R00525. No gene is listed for this step.

[Propanoyl-CoA metabolism, propanoyl-CoA => succinyl-CoA (module M00741, partly present)]
1) Propanoyl-CoA <=> (S)-Methylmalonyl-CoA. ATP + Propanoyl-CoA + HCO3- <=> ADP + Orthophosphate + (S)-Methylmalonyl-CoA (R01859, EC 6.4.1.3). Catalysed by propionyl-CoA carboxylase beta subunit: PK28_06090.
2) (S)-Methylmalonyl-CoA <=> (R)-Methylmalonyl-CoA. (R)-Methylmalonyl-CoA <=> (S)-Methylmalonyl-CoA (R02765, EC 5.1.99.1). Catalysed by methylmalonyl-CoA/ethylmalonyl-CoA epimerase: PK28_12070.
3) (R)-Methylmalonyl-CoA <=> Succinyl-CoA (R00833, EC 5.4.99.2). Catalysed by methylmalonyl-CoA mutase: PK28_14170, PK28_14175.

[Denitrification, nitrate => nitrogen (module M00529, partly present)]
1) Nitrate <=> Nitrite. Reaction R00798. No gene is listed for this step.
2) Nitrite <=> Nitric oxide. Nitric oxide + H2O + Ferricytochrome c <=> Nitrite + Ferrocytochrome c + H+ (R00783, EC 1.7.2.1). Catalysed by nitrite reductase (NO-forming): PK28_07585. Alternatively: Nitric oxide + H2O + Oxidized azurin <=> Nitrite + Reduced azurin + H+ (R00785, EC 1.7.2.1). Catalysed by nitrite reductase (NO-forming): PK28_07585.
3) Nitric oxide <=> Nitrous oxide. Reaction R00294. No gene is listed for this step.
4) Nitrous oxide <=> Nitrogen. Nitrogen + 2 Ferricytochrome c + H2O <=> Nitrous oxide + 2 Ferrocytochrome c + 2 H+ (R02804, EC 1.7.2.4). Catalysed by nitrous-oxide reductase: PK28_17985.

[Serine biosynthesis, glycerate-3P => serine (module M00020, partly present)]
1) 3-Phospho-D-glycerate <=> 3-Phosphonooxypyruvate. 3-Phospho-D-glycerate + NAD+ <=> 3-Phosphonooxypyruvate + NADH + H+ (R01513, EC 1.1.1.95). Catalysed by D-3-phosphoglycerate dehydrogenase / 2-oxoglutarate reductase: PK28_11255, PK28_13525.
2) 3-Phosphonooxypyruvate <=> O-Phospho-L-serine. O-Phospho-L-serine + 2-Oxoglutarate <=> 3-Phosphonooxypyruvate + L-Glutamate (R04173, EC 2.6.1.52). Catalysed by phosphoserine aminotransferase: PK28_09090.
3) O-Phospho-L-serine <=> L-Serine. Reaction R00582. No gene is listed for this step.

[GDP-DDmanHep biosynthesis, sedoheptulose-7P => GDP-DDmanHep (module M01028, partly present)]
1) Sedoheptulose 7-phosphate <=> D-glycero-alpha-D-manno-Heptose 7-phosphate (R09769, EC 5.3.1.28). Catalysed by D-sedoheptulose 7-phosphate isomerase: gmhA.
2) D-glycero-alpha-D-manno-Heptose 7-phosphate <=> D-glycero-alpha-D-manno-Heptose 1,7-bisphosphate. Reaction R09770. No gene is listed for this step.
3) D-glycero-alpha-D-manno-Heptose 1,7-bisphosphate <=> D-glycero-alpha-D-manno-Heptose 1-phosphate. D-glycero-alpha-D-manno-Heptose 1,7-bisphosphate + H2O <=> D-glycero-alpha-D-manno-Heptose 1-phosphate + Orthophosphate (R09771, EC 3.1.3.83). Catalysed by D-glycero-D-manno-heptose 1,7-bisphosphate phosphatase: PK28_13135.
4) D-glycero-alpha-D-manno-Heptose 1-phosphate <=> GDP-D-glycero-alpha-D-manno-heptose. Reaction R09772. No gene is listed for this step.

[Lutein biosynthesis, plants, lycopene => lutein (module M01040, partly present)]
1) Lycopene <=> delta-Carotene. Reaction R06963. No gene is listed for this step.
2) delta-Carotene <=> alpha-Carotene (R06962, EC 5.5.1.19). Catalysed by lycopene beta-cyclase: PK28_02805.
3) alpha-Carotene <=> Zeinoxanthin. alpha-Carotene + 2 Reduced ferredoxin + H+ + Oxygen <=> Zeinoxanthin + 2 Oxidized ferredoxin + H2O (R07530, EC 1.14.15.24). Catalysed by beta-carotene 3-hydroxylase: PK28_06780.
4) Zeinoxanthin <=> Lutein. Reaction R07531. No gene is listed for this step.

[Further reactions]
- 3-Oxopropanoate <=> 3-Hydroxypropanoate. 3-Hydroxypropanoate + NADP+ <=> 3-Oxopropanoate + NADPH + H+ (R09289, EC 1.1.1.-). Catalysed by 3-hydroxy acid dehydrogenase / malonic semialdehyde reductase: PK28_09055.
- 3-Hydroxypropionyl-CoA <=> Propenoyl-CoA. 3-Hydroxypropionyl-CoA <=> Propenoyl-CoA + H2O (R03045, EC 4.2.1.17). Catalysed by enoyl-CoA hydratase: PK28_09005.
- 2-Hydroxymuconate semialdehyde <=> 2-Hydroxymuconate. 2-Hydroxymuconate semialdehyde + NAD+ + H2O <=> 2-Hydroxymuconate + NADH + H+ (R02762, EC 1.2.1.85). Catalysed by aminomuconate-semialdehyde/2-hydroxymuconate-6-semialdehyde dehydrogenase: PK28_02600.
- 2-Hydroxy-5-methyl-cis,cis-muconic semialdehyde <=> 2-Hydroxy-5-methyl-cis,cis-muconate. 2-Hydroxy-5-methyl-cis,cis-muconic semialdehyde + NAD+ + H2O <=> 2-Hydroxy-5-methyl-cis,cis-muconate + NADH + H+ (R05353, EC 1.2.1.85). Catalysed by aminomuconate-semialdehyde/2-hydroxymuconate-6-semialdehyde dehydrogenase: PK28_02600.
- 3-Oxo-OPC8-CoA <=> OPC6-CoA. OPC6-CoA + Acetyl-CoA <=> CoA + 3-Oxo-OPC8-CoA (R07891, EC 2.3.1.16). Catalysed by acetyl-CoA acyltransferase: PK28_03840.
- 3-Oxo-OPC6-CoA <=> OPC4-CoA. OPC4-CoA + Acetyl-CoA <=> CoA + 3-Oxo-OPC6-CoA (R07895, EC 2.3.1.16). Catalysed by acetyl-CoA acyltransferase: PK28_03840.
- 3-Oxo-OPC4-CoA <=> (+)-7-Isojasmonic acid CoA. (+)-7-Isojasmonic acid CoA + Acetyl-CoA <=> CoA + 3-Oxo-OPC4-CoA (R07899, EC 2.3.1.16). Catalysed by acetyl-CoA acyltransferase: PK28_03840.
- (2S)-Ethylmalonyl-CoA <=> (2R)-Ethylmalonyl-CoA (R09979, EC 5.1.99.1). Catalysed by methylmalonyl-CoA/ethylmalonyl-CoA epimerase: PK28_12070.
- 2-Oxoglutarate <=> L-Glutamate. L-Glutamate + NADP+ + H2O <=> 2-Oxoglutarate + Ammonia + NADPH + H+ (R00248, EC 1.4.1.3). Catalysed by glutamate dehydrogenase (NAD(P)+): PK28_02460, PK28_03850.
- D-Erythrose 4-phosphate + Glycerone phosphate <=> Sedoheptulose 1,7-bisphosphate. Sedoheptulose 1,7-bisphosphate <=> Glycerone phosphate + D-Erythrose 4-phosphate (R01829, EC 4.1.2.13). Catalysed by fructose-bisphosphate aldolase, class II: PK28_05600; fructose-bisphosphate aldolase, class I: PK28_14605.
- (S)-3-Methyl-2-oxopentanoic acid <=> L-Isoleucine. L-Isoleucine + 2-Oxoglutarate <=> (S)-3-Methyl-2-oxopentanoic acid + L-Glutamate (R02199, EC 2.6.1.42). Catalysed by branched-chain amino acid aminotransferase: PK28_10530, PK28_14065.
- Glutaryl-CoA <=> Crotonoyl-CoA. Glutaryl-CoA + Electron-transferring flavoprotein <=> Crotonoyl-CoA + Reduced electron-transferring flavoprotein + CO2 (R02488, EC 1.3.8.6). Catalysed by glutaryl-CoA dehydrogenase: PK28_15055.
- L-2-Aminoadipate 6-semialdehyde <=> L-2-Aminoadipate (R13037). Catalysed by L-aminoadipate-semialdehyde dehydrogenase: PK28_15335.
- alpha-D-Glucose 6-phosphate <=> beta-D-Glucose 6-phosphate (R02739, EC 5.3.1.9). Catalysed by glucose/mannose-6-phosphate isomerase: PK28_03310.
- Uridine <=> alpha-D-Ribose 1-phosphate. Uridine + Orthophosphate <=> Uracil + alpha-D-Ribose 1-phosphate (R01876, EC 2.4.2.3). Catalysed by uridine phosphorylase: PK28_09145.
- Thiamin monophosphate <=> Thiamin diphosphate. ATP + Thiamin monophosphate <=> ADP + Thiamin diphosphate (R00617, EC 2.7.4.16). Catalysed by thiamine-monophosphate kinase: PK28_11955.
- 2-Methoxy-6-all-trans-polyprenyl-1,4-benzoquinol <=> 5-Methoxy-2-methyl-3-(all-trans-polyprenyl)benzene-1,4-diol. S-Adenosyl-L-methionine + 2-Methoxy-6-all-trans-polyprenyl-1,4-benzoquinol <=> S-Adenosyl-L-homocysteine + 5-Methoxy-2-methyl-3-(all-trans-polyprenyl)benzene-1,4-diol (R09737, EC 2.1.1.201). Catalysed by demethylmenaquinone methyltransferase / 2-methoxy-6-polyprenyl-1,4-benzoquinol methylase: PK28_09045.
- Cob(II)yrinate a,c diamide <=> Adenosyl cobyrinate a,c diamide. 2 ATP + 2 Cob(II)yrinate a,c diamide + [Reduced NADPH---hemoprotein reductase] <=> 2 Triphosphate + 2 Adenosyl cobyrinate a,c diamide + [Oxidized NADPH---hemoprotein reductase] (R12184, EC 2.5.1.17). Catalysed by cob(I)alamin adenosyltransferase: PK28_14060.
- Oxaloacetate <=> L-Aspartate. L-Aspartate + 2-Oxoglutarate <=> Oxaloacetate + L-Glutamate (R00355, EC 2.6.1.1). Catalysed by aspartate aminotransferase: PK28_04885, PK28_06475, PK28_09250, PK28_12245.
- Anthraniloyl-CoA <=> 2-Methylquinolin-4-ol. Anthraniloyl-CoA + 2 Malonyl-CoA <=> 2-Methylquinolin-4-ol + 3 CO2 + 3 CoA (R12049, EC 2.3.1.-). Catalysed by acyl carrier protein: PK28_03505, PK28_05565.
- Indoleglycerol phosphate <=> Indole. Indoleglycerol phosphate <=> Indole + D-Glyceraldehyde 3-phosphate (R02340, EC 4.2.1.20). Catalysed by tryptophan synthase alpha chain: PK28_08135; tryptophan synthase beta chain: PK28_08130.
- Acetate <=> Acetyl-CoA. ATP + Acetate + CoA <=> AMP + Diphosphate + Acetyl-CoA (R00235, EC 6.2.1.1). Catalysed by acetyl-CoA synthetase: PK28_09335.
- 2-Aminomuconate semialdehyde <=> 2-Aminomuconate. 2-Aminomuconate semialdehyde + NAD+ + H2O <=> 2-Aminomuconate + H+ + NADH (R03889, EC 1.2.1.32). Catalysed by aminomuconate-semialdehyde/2-hydroxymuconate-6-semialdehyde dehydrogenase: PK28_02600.
- 5,10-Methylenetetrahydrofolate <=> 5-Methyltetrahydrofolate. 5-Methyltetrahydrofolate + NAD+ <=> 5,10-Methylenetetrahydrofolate + NADH + H+ (R07168, EC 1.5.1.54). Catalysed by methylenetetrahydrofolate reductase (NADH): PK28_00880.
- 2-Oxo-3-hydroxy-4-phosphobutanoate <=> O-Phospho-4-hydroxy-L-threonine. O-Phospho-4-hydroxy-L-threonine + 2-Oxoglutarate <=> 2-Oxo-3-hydroxy-4-phosphobutanoate + L-Glutamate (R05085, EC 2.6.1.52). Catalysed by phosphoserine aminotransferase: PK28_09090.
- 3-Amino-2-oxopropyl phosphate <=> Pyridoxine phosphate. 3-Amino-2-oxopropyl phosphate + 1-Deoxy-D-xylulose 5-phosphate <=> Pyridoxine phosphate + Orthophosphate + 2 H2O (R05838, EC 2.6.99.2). Catalysed by pyridoxine 5-phosphate synthase: PK28_03635.
- Pyridoxine phosphate <=> Pyridoxal phosphate. Pyridoxine phosphate + Oxygen <=> Hydrogen peroxide + Pyridoxal phosphate (R00278, EC 1.4.3.5). Catalysed by pyridoxamine 5'-phosphate oxidase: PK28_10310.
- 2-Dehydro-3-deoxy-6-phospho-D-gluconate <=> D-Glyceraldehyde 3-phosphate + Pyruvate (R05605, EC 4.1.2.14). Catalysed by 2-dehydro-3-deoxyphosphogluconate aldolase / (4S)-4-hydroxy-2-oxoglutarate aldolase: PK28_04665, PK28_17960.
- D-Galactonate <=> 2-Dehydro-3-deoxy-D-galactonate. D-Galactonate <=> 2-Dehydro-3-deoxy-D-galactonate + H2O (R03033, EC 4.2.1.6). Catalysed by galactonate dehydratase: PK28_17955.
- IMP <=> Inosine. IMP + H2O <=> Inosine + Orthophosphate (R01126, EC 3.1.3.5). Catalysed by 5'-nucleotidase: PK28_14155.
- AMP <=> Adenosine. AMP + H2O <=> Adenosine + Orthophosphate (R00183, EC 3.1.3.5). Catalysed by 5'-nucleotidase: PK28_14155.
- Inosine <=> Hypoxanthine. Inosine + Orthophosphate <=> Hypoxanthine + alpha-D-Ribose 1-phosphate (R01863, EC 2.4.2.1). Catalysed by purine-nucleoside phosphorylase: PK28_06610.
- Hypoxanthine <=> Xanthine. Hypoxanthine + NAD+ + H2O <=> Xanthine + NADH + H+ (R01768, EC 1.17.1.4). Catalysed by xanthine dehydrogenase YagR molybdenum-binding subunit: PK28_07930; xanthine dehydrogenase YagS FAD-binding subunit: PK28_07925.
- Thiamin monophosphate <=> Thiamine. Thiamin monophosphate + H2O <=> Thiamine + Orthophosphate (R02135, EC 3.1.3.100). Catalysed by ribosome biogenesis GTPase / thiamine phosphate phosphatase: PK28_08985.
- UDP-N-acetyl-alpha-D-glucosamine <=> UDP-2-acetamido-2,6-dideoxy-beta-L-arabino-hexos-4-ulose. UDP-N-acetyl-alpha-D-glucosamine <=> UDP-2-acetamido-2,6-dideoxy-beta-L-arabino-hexos-4-ulose + H2O (R09697, EC 4.2.1.115). Catalysed by UDP-N-acetylglucosamine 4,6-dehydratase: PK28_08490.
- ADP-glucose <=> Amylose. ADP-glucose + Amylose <=> ADP + Amylose (R02421, EC 2.4.1.21). Catalysed by starch synthase: PK28_02075.
- Amylose <=> Starch (R02110, EC 2.4.1.18). Catalysed by 1,4-alpha-glucan branching enzyme: PK28_12975, PK28_13450.
- (Gal)1 (GlcNAc)2 (S)1 <=> (Gal)1 (GlcNAc)1 (S)1. G13074 + H2O <=> G01391 + N-Acetyl-D-glucosamine (R07809, EC 3.2.1.52). Catalysed by hexosaminidase: PK28_13780.
- (Gal)1 (GlcNAc)2 (S)2 <=> (Gal)1 (GlcNAc)1 (S)1. G13073 + H2O <=> G01391 + N-Acetyl-D-glucosamine 6-sulfate (R07810, EC 3.2.1.52). Catalysed by hexosaminidase: PK28_13780.
- 7,8-Dihydroneopterin 3'-triphosphate <=> 6-Pyruvoyltetrahydropterin. 7,8-Dihydroneopterin 3'-triphosphate <=> 6-Pyruvoyltetrahydropterin + Triphosphate (R04286, EC 4.2.3.12). Catalysed by 6-pyruvoyltetrahydropterin/6-carboxytetrahydropterin synthase: PK28_13280, PK28_14380.
- Ammonia <=> L-Glutamine. ATP + L-Glutamate + Ammonia <=> ADP + Orthophosphate + L-Glutamine (R00253, EC 6.3.1.2). Catalysed by glutamine synthetase: PK28_10710.
- N-Acetylornithine <=> L-Ornithine. N-Acetylornithine + H2O <=> Acetate + L-Ornithine (R00669, EC 3.5.1.16). Catalysed by acetylornithine deacetylase: PK28_05315.
- L-Arginine <=> L-Ornithine + Urea. L-Arginine + H2O <=> L-Ornithine + Urea (R00551, EC 3.5.3.1). Catalysed by arginase: PK28_13125.
- O-Phospho-L-homoserine <=> L-Threonine. O-Phospho-L-homoserine + H2O <=> L-Threonine + Orthophosphate (R01466, EC 4.2.3.1). Catalysed by threonine synthase: PK28_05350.
- L-Ribulose 5-phosphate <=> D-Xylulose 5-phosphate (R05850, EC 5.1.3.4). Catalysed by L-ribulose-5-phosphate 4-epimerase: araD (PK28_16760).
- L-Serine <=> Pyruvate. L-Serine <=> Pyruvate + Ammonia (R00220, EC 4.3.1.17). Catalysed by L-serine dehydratase: PK28_03455, PK28_10370.
- 8-Amino-7-(carboxyamino)nonanoate <=> Dethiobiotin. 8-Amino-7-(carboxyamino)nonanoate + ATP <=> Dethiobiotin + ADP + Orthophosphate (R12934, EC 6.3.3.3). Catalysed by dethiobiotin synthetase: PK28_12525.
- L-Histidine <=> Hercynine. L-Histidine + 3 S-Adenosyl-L-methionine + H+ <=> Hercynine + 3 S-Adenosyl-L-homocysteine (R01169, EC 2.1.1.44). Catalysed by L-histidine Nalpha-methyltransferase: PK28_12240.
- Decaprenol phosphate + UDP-N-acetyl-D-glucosamine <=> GlcNAc-pyrophosphoryldecaprenol. UDP-N-acetyl-D-glucosamine + Decaprenol phosphate <=> UMP + GlcNAc-pyrophosphoryldecaprenol (R12075, EC 2.7.8.35). Catalysed by UDP-GlcNAc:undecaprenyl-phosphate/decaprenyl-phosphate GlcNAc-1-phosphate transferase: PK28_03325.
- 1D-myo-Inositol 3-phosphate <=> myo-Inositol. 1D-myo-Inositol 3-phosphate + H2O <=> myo-Inositol + Orthophosphate (R01187, EC 3.1.3.25). Catalysed by myo-inositol-1(or 4)-monophosphatase: PK28_01640.
- (S)-Malate <=> Pyruvate + CO2. (S)-Malate + NADP+ <=> Pyruvate + CO2 + NADPH + H+ (R00216, EC 1.1.1.40). Catalysed by malate dehydrogenase (oxaloacetate-decarboxylating)(NADP+): PK28_16245.
- Sulfate <=> Adenylyl sulfate. ATP + Sulfate <=> Diphosphate + Adenylyl sulfate (R00529, EC 2.7.7.4). Catalysed by sulfate adenylyltransferase subunit 1: PK28_08435; sulfate adenylyltransferase subunit 2: PK28_08440.
- 3'-Phosphoadenylyl sulfate <=> Sulfite. Thioredoxin + 3'-Phosphoadenylyl sulfate <=> Thioredoxin disulfide + Sulfite + Adenosine 3',5'-bisphosphate (R02021, EC 1.8.4.8). Catalysed by phosphoadenosine phosphosulfate reductase: PK28_08445.
- 3-(Methylthio)propanoate <=> 3-(Methylthio)propanoyl-CoA. ATP + 3-(Methylthio)propanoate + CoA <=> AMP + Diphosphate + 3-(Methylthio)propanoyl-CoA (R10820, EC 6.2.1.44). Catalysed by 3-(methylthio)propionyl---CoA ligase: PK28_13380.
- 1,6-Anhydro-N-acetyl-beta-muramate <=> N-Acetylmuramic acid 6-phosphate. ATP + 1,6-Anhydro-N-acetyl-beta-muramate + H2O <=> ADP + N-Acetylmuramic acid 6-phosphate (R12755, EC 2.7.1.170). Catalysed by anhydro-N-acetylmuramic acid kinase: PK28_15450.
- Prephenate <=> 3-(4-Hydroxyphenyl)pyruvate. Prephenate + NAD+ <=> 3-(4-Hydroxyphenyl)pyruvate + CO2 + NADH + H+ (R01728, EC 1.3.1.12). Catalysed by prephenate dehydrogenase: PK28_01710.
- alpha-D-Glucose 6-phosphate <=> D-Glucose 1-phosphate. D-Glucose 1-phosphate <=> alpha-D-Glucose 6-phosphate (R00959, EC 5.4.2.2). Catalysed by phosphoglucomutase: PK28_12195.
- L-Arogenate <=> L-Phenylalanine. L-Arogenate <=> L-Phenylalanine + H2O + CO2 (R00691, EC 4.2.1.51). Catalysed by prephenate dehydratase: PK28_01720.
- L-Glutamate 5-semialdehyde <=> L-Glutamate. L-Glutamate 5-semialdehyde + NADP+ + H2O <=> L-Glutamate + NADPH + H+ (R13148, EC 1.2.1.88). Catalysed by 1-pyrroline-5-carboxylate dehydrogenase: PK28_04630.
- Thiosulfate <=> Tetrathionate. 2 Thiosulfate + 2 Ferricytochrome c <=> Tetrathionate + 2 Ferrocytochrome c (R00029, EC 1.8.2.2). Catalysed by thiosulfate dehydrogenase: PK28_07480.
- UDP-alpha-D-galactose <=> UDP-alpha-D-galactofuranose (R00505, EC 5.4.99.9). Catalysed by UDP-galactopyranose mutase: PK28_15385.
- Hexadecanoic acid <=> Palmitoyl-CoA. ATP + Hexadecanoic acid + CoA <=> AMP + Palmitoyl-CoA + Diphosphate (R01280, EC 6.2.1.3). Catalysed by long-chain-fatty-acid---CoA ligase: PK28_03825, PK28_07300.
- Ubiquinone + NADH + H+ => Ubiquinol + NAD+. Ubiquinone + NADH + H+ + 4 H+ <=> Ubiquinol + NAD+ + 4 H+ (R11945, EC 7.1.1.2). Catalysed by NADH-quinone oxidoreductase subunit A: PK28_04620; NADH-quinone oxidoreductase subunit B: PK28_04615; NADH-quinone oxidoreductase subunit C: PK28_04610; NADH-quinone oxidoreductase subunit D: PK28_04605; NADH-quinone oxidoreductase subunit E: PK28_04600; NADH-quinone oxidoreductase subunit F: PK28_04595; NADH-quinone oxidoreductase subunit H: PK28_04585; NADH-quinone oxidoreductase subunit I: PK28_04580; NADH-quinone oxidoreductase subunit J: PK28_04575; NADH-quinone oxidoreductase subunit K: PK28_04545; NADH-quinone oxidoreductase subunit L: PK28_04540; NADH-quinone oxidoreductase subunit M: PK28_04530; NADH-quinone oxidoreductase subunit N: PK28_04525.
- D-Ribose 5-phosphate <=> 5-Phospho-alpha-D-ribose 1-diphosphate. ATP + D-Ribose 5-phosphate <=> AMP + 5-Phospho-alpha-D-ribose 1-diphosphate (R01049, EC 2.7.6.1). Catalysed by ribose-phosphate pyrophosphokinase: PK28_05460, PK28_11785.
- 2-Oxoadipate <=> Glutaryl-CoA. 2-Oxoadipate + CoA + NAD+ <=> Glutaryl-CoA + CO2 + NADH + H+ (R01933, EC 1.2.1.-). Catalysed by dihydrolipoyl dehydrogenase: PK28_00265; 2-oxoglutarate dehydrogenase E2 component (dihydrolipoamide succinyltransferase): PK28_00360, PK28_09180.
- Malonyl-[acyl-carrier protein] + Hexadecanoyl-[acp] <=> 3-Oxostearoyl-[acp]. Hexadecanoyl-[acp] + Malonyl-[acyl-carrier protein] <=> 3-Oxostearoyl-[acp] + Acyl-carrier protein + CO2 (R07762, EC 2.3.1.179). Catalysed by 3-oxoacyl-[acyl-carrier-protein] synthase II: PK28_05570, PK28_12535.
- 3-Oxostearoyl-[acp] <=> (3R)-3-Hydroxyoctadecanoyl-[acyl-carrier protein]. 3-Oxostearoyl-[acp] + NADPH + H+ <=> (3R)-3-Hydroxyoctadecanoyl-[acyl-carrier protein] + NADP+ (R07763, EC 1.1.1.100). Catalysed by 3-oxoacyl-[acyl-carrier protein] reductase: PK28_02670, PK28_06535, PK28_06560, PK28_08195.
- (2E)-Octadecenoyl-[acp] <=> Octadecanoyl-[acyl-carrier protein]. (2E)-Octadecenoyl-[acp] + NADH + H+ <=> Octadecanoyl-[acyl-carrier protein] + NAD+ (R07765, EC 1.3.1.9). Catalysed by enoyl-[acyl-carrier protein] reductase I: PK28_05960.
